Glycolysis / Gluconeogenesis in Collinsella tanakaei
Subsystem of 626935.0 (lanl/friendlyNets), a genome-scale metabolic model of Collinsella tanakaei. It holds 9 reactions and 12 genes.
The model file names no subsystems; reactions are grouped by the subsystem or pathway that their identifiers have in BiGG, VMH, KEGG or MetaCyc, so a group may be only a fragment of its pathway.

- H2O + Salicin-6P -> beta-D-Glucose 6-phosphate + Saligenin in the cytosol. Salicin 6-phosphate glucohydrolase (EC 3.2.1.86), encoded by PWM13179.1 or PWM22117.1.
- beta-D-Glucose 6-phosphate <-> D-fructose-6-phosphate in the cytosol. beta-D-Glucose 6-phosphate ketol-isomerase (EC 5.3.1.9), encoded by PWM13665.1.
- NAD + L-Lactate <-> NADH + Pyruvate + H+ in the cytosol. (S)-Lactate:NAD+ oxidoreductase (EC 1.1.1.27), encoded by PWM13642.1.
- TPP + Pyruvate + H+ -> 2-Hydroxyethyl-ThPP + CO2 in the cytosol. pyruvate:thiamin diphosphate acetaldehydetransferase (decarboxylating) (EC 1.2.4.1, 2.2.1.6, 4.1.1.1), encoded by PWM13675.1 and PWM13674.1.
- Glyceraldehyde3-phosphate <-> Glycerone-phosphate in the cytosol. D-glyceraldehyde-3-phosphate aldose-ketose-isomerase (EC 5.3.1.1), encoded by PWM13770.1.
- H2O + Arbutin-6P -> Quinol + beta-D-Glucose 6-phosphate in the cytosol. Arbutin 6-phosphate glucohydrolase (EC 3.2.1.86), encoded by PWM13179.1 or PWM22117.1.
- 2-Phospho-D-glycerate <-> 3-Phosphoglycerate in the cytosol. 2-Phospho-D-glycerate 2,3-phosphomutase (EC 5.4.2.1, 5.4.2.11, 5.4.2.12), encoded by PWM13769.1.
- 3-Phosphoglycerate + ATP <-> 1,3-Bisphospho-D-glycerate + ADP in the cytosol. ATP:3-phospho-D-glycerate 1-phosphotransferase (EC 2.7.2.3), encoded by PWM13771.1.
- Ethanol + NAD <-> NADH + H+ + Acetaldehyde in the cytosol. Ethanol:NAD+ oxidoreductase (EC 1.1.1.1, 1.1.1.71), encoded by PWM15978.1 or PWM14633.1 or PWM13129.1.

Genes: PWM13179.1, PWM22117.1, PWM13665.1, PWM13642.1, PWM13770.1, PWM13771.1, PWM13769.1, PWM15978.1, PWM14633.1, PWM13129.1, PWM13675.1, PWM13674.1